Ascorbate and aldarate metabolism in an organism or community that the file does not name
Subsystem of Lcrispatus_draftGEM_v4 (V-Varga/Vaginomics__GEMs_MCMM), a genome-scale metabolic model of an organism or community that the file does not name. It holds 3 reactions.

- 2 Monodehydroascorbate <=> Ascorbate + Dehydroascorbate in the system. rxn02280 (EC 1.11.1.11), no gene assigned. Included by getKEGGModelForOrganism (without HMMs). Spontaneous reaction
- Ascorbate <=> L xylo Hexulonolactone in the system. rxn00449 (EC 1.1.3.8), no gene assigned. Included by getKEGGModelForOrganism (without HMMs). Spontaneous reaction
- Ascorbate + 2 Ferricytochrome_c => 2 H + 2 Ferrocytochrome_c + Dehydroascorbate in the system. rxn07494 (EC 1.3.2.3), no gene assigned. Included by getKEGGModelForOrganism (without HMMs). Spontaneous reaction